4-hydroxybenzoate biosynthesis I (eukaryotes) in an organism or community that the file does not name
Subsystem of C_acetobutylicum (DriesClose/Validation-PaRMMoSaHN), a genome-scale metabolic model of an organism or community that the file does not name. It holds 14 reactions and 9 genes.

reaction | equation | compartment | EC | gene rule | PMID
L-Tryptophan:2-oxoglutarate aminotransferase | 2-Oxoglutarate + L-Tryptophan <=> L-Glutamate + Indolepyruvate | cytosol | 2.6.1.1, 2.6.1.57, 2.6.1.27 | BCPNCO_02110 or BCPNCO_05295 or BCPNCO_08855 or BCPNCO_09390 or BCPNCO_12185 | -
5-Hydroxy-L-tryptophan:2-oxoglutarate aminotransferase | 2-Oxoglutarate + 5-Hydroxy-L-tryptophan <=> L-Glutamate + 5-Hydroxyindolepyruvate | cytosol | 2.6.1.1, 2.6.1.57, 2.6.1.27 | BCPNCO_02110 or BCPNCO_05295 or BCPNCO_08855 or BCPNCO_09390 or BCPNCO_12185 | -
Indolelactate:NAD+ oxidoreductase | NAD + Indolelactate <=> H+ + NADH + Indolepyruvate | cytosol | 1.1.1.110, 1.1.1.222 | BCPNCO_08010 or BCPNCO_13810 or BCPNCO_15055 | -
4-hydroxybenzaldehyde:NAD+ oxidoreductase | H2O + NAD + p-Hydroxybenzaldehyde <=> 2 H+ + NADH + 4-Hydroxybenzoate | cytosol | 1.2.1.64 | BCPNCO_18690 | -
Phenyllactate:NAD+ oxidoreductase | NAD + PLCT <=> H+ + NADH + Phenylpyruvate | cytosol | 1.1.1.110, 1.1.1.222 | BCPNCO_08010 or BCPNCO_13810 or BCPNCO_15055 | -
Phenyllactate:NADP+ oxidoreductase | NADP + PLCT <=> H+ + NADPH + Phenylpyruvate | cytosol | 1.1.1.110, 1.1.1.222 | BCPNCO_08010 or BCPNCO_13810 or BCPNCO_15055 | -
4-hydroxyphenyllactate:NAD+ oxidoreductase | NAD + HPL <=> H+ + NADH + p-hydroxyphenylpyruvate | cytosol | 1.1.1.110, 1.1.1.222 | BCPNCO_08010 or BCPNCO_13810 or BCPNCO_15055 | -
(R)-3-(4-hydroxyphenyl)lactate:NAD+ 2-oxidoreductase | NAD + (R)-3-(4-Hydroxyphenyl)lactate <=> H+ + NADH + p-hydroxyphenylpyruvate | cytosol | 1.1.1.110, 1.1.1.222 | BCPNCO_08010 or BCPNCO_13810 or BCPNCO_15055 | -
4-Hydroxyphenyllactate:NADP+ oxidoreductase | NADP + HPL <=> H+ + NADPH + p-hydroxyphenylpyruvate | cytosol | 1.1.1.110, 1.1.1.222 | BCPNCO_08010 or BCPNCO_13810 or BCPNCO_15055 | -
(R)-3-(4-hydroxyphenyl)lactate:NADP+ 2-oxidoreductase | NADP + (R)-3-(4-Hydroxyphenyl)lactate <=> H+ + NADPH + p-hydroxyphenylpyruvate | cytosol | 1.1.1.110, 1.1.1.222 | BCPNCO_08010 or BCPNCO_13810 or BCPNCO_15055 | -
3-hydroxybenzaldehyde:NAD+ oxidoreductase | H2O + NAD + 3-Hydroxybenzaldehyde <=> 2 H+ + NADH + 3-Hydroxybenzoate | cytosol | 1.2.1.64 | BCPNCO_18690 | -
(E)-cinnamoyl-CoA:(R)-phenyllactate CoA-transferase | H+ + PLCT + Cinnamoyl-CoA => (E)-Cinnamate + (R)-Phenyllactyl-CoA | cytosol | 2.8.3.17 | - | -
3-(aryl)acryloyl-CoA:(R)-3-(aryl)lactate CoA-transferase | Indolelactate + (E)-3-(indol-3-yl)acryloyl-CoA <=> (R)-3-(indol-3-yl)lactoyl-CoA + (2E)-3-(1H-indol-3-yl)prop-2-enoate | cytosol | 2.8.3.17 | - | -
3-(aryl)acryloyl-CoA:(R)-3-(aryl)lactate CoA-transferase | 4-Coumaroyl-CoA + (R)-3-(4-Hydroxyphenyl)lactate <=> 4-Coumarate + (2R)-2-hydroxy-3-(4-hydroxyphenyl)propanoyl-CoA | cytosol | 2.8.3.17 | - | -